# Cardiolipin Biosynthesis CL(a-13:0/i-14:0/i-18:0/i-13:0) (SMP0046121, PW047027)

Organism: Homo sapiens
Category: Disease

## Summary
Cardiolipin (CL) is an important component of the inner mitochondrial membrane where it constitutes about 20% of the total lipid composition. It is essential for the optimal function of numerous enzymes that are involved in mitochondrial energy metabolism. (Wikipedia) Cardiolipin biosynthesis occurs mainly in the mitochondria, but there also exists an alternative synthesis route for CDP-diacylglycerol that takes place in the endoplasmic reticulum. This second route may supplement this pathway. All membrane-localized enzymes are coloured dark green in the image. First, dihydroxyacetone phosphate (or glycerone phosphate) from glycolysis is used by the cytosolic enzyme glycerol-3-phosphate dehydrogenase [NAD(+)] to synthesize sn-glycerol 3-phosphate. Second, the mitochondrial outer membrane enzyme glycerol-3-phosphate acyltransferase esterifies an acyl-group to the sn-1 position of sn-glycerol 3-phosphate to form 1-acyl-sn-glycerol 3-phosphate (lysophosphatidic acid or LPA). Third, the enzyme 1-acyl-sn-glycerol-3-phosphate acyltransferase converts LPA into phosphatidic acid (PA or 1,2-diacyl-sn-glycerol 3-phosphate) by esterifying an acyl-group to the sn-2 position of the glycerol backbone. PA is then transferred to the inner mitochondrial membrane to continue cardiolipin synthesis. Fourth, magnesium-dependent phosphatidate cytidylyltransferase catalyzes the conversion of PA into CDP-diacylglycerol. Fifth, CDP-diacylglycerol--glycerol-3-phosphate 3-phosphatidyltransferase synthesizes phosphatidylglycerophosphate (PGP). Sixth, phosphatidylglycerophosphatase and protein-tyrosine phosphatase dephosphorylates PGP to form phosphatidylglycerol (PG). Last, cardiolipin synthase catalyzes the synthesis of cardiolipin by transferring a phosphatidyl group from a second CDP-diacylglycerol to PG. It requires a divalent metal cation cofactor. Newly synthesized cardiolipins undergo remodeling, a process carried out by the enzyme tafazzin. A mutated tafazzin gene disrupts this post-synthetic remodeling and causes Barth syndrome (BTHS), an X-linked human disease (PMID: 16973164). BTHS patients seem to lack acyl specificity and consequently, many potential cardiolipin species can exist (PMID: 16226238).

## Reactions
1. NADH + Dihydroxyacetone phosphate + Hydrogen Ion => NAD + Glycerol 3-phosphate; enzyme: Glycerol-3-phosphate dehydrogenase [NAD(+)], cytoplasmic (GPD1)
2. Anteisotridecanoyl-CoA + Glycerol 3-phosphate => Coenzyme A + LPA(a-13:0/0:0); enzyme: Glycerol-3-phosphate acyltransferase 1, mitochondrial (GPAM)
3. LPA(a-13:0/0:0) + Isotetradecanoyl-CoA => Coenzyme A + PA(a-13:0/i-14:0); enzyme: 1-acyl-sn-glycerol-3-phosphate acyltransferase epsilon (AGPAT5)
4. Cytidine triphosphate + PA(a-13:0/i-14:0) => CDP-DG(a-13:0/i-14:0) + Pyrophosphate; enzyme: Phosphatidate cytidylyltransferase 2 (CDS2); EC 2.7.7.41
5. CDP-DG(a-13:0/i-14:0) + Glycerol 3-phosphate => Cytidine monophosphate + PGP(a-13:0/i-14:0); enzyme: CDP-diacylglycerol--glycerol-3-phosphate 3-phosphatidyltransferase, mitochondrial (PGS1); EC 2.7.8.5
6. Water + PGP(a-13:0/i-14:0) => PG(a-13:0/i-14:0) + Phosphate; enzyme: Phosphatidylglycerophosphatase and protein-tyrosine phosphatase 1 (PTPMT1)
7. CDP-DG(i-18:0/i-13:0) + PG(a-13:0/i-14:0) => Cytidine monophosphate + CL(a-13:0/i-14:0/i-18:0/i-13:0); enzyme: Cardiolipin synthase (CRLS1)

## Linked pathways
Glycolysis via Dihydroxyacetone phosphate

## Proteins
Phosphatidate cytidylyltransferase 2 (CDS2, O95674); Cardiolipin synthase (CRLS1, Q9UJA2); CDP-diacylglycerol--glycerol-3-phosphate 3-phosphatidyltransferase, mitochondrial (PGS1, Q32NB8); Glycerol-3-phosphate acyltransferase 1, mitochondrial (GPAM, Q9HCL2); Glycerol-3-phosphate dehydrogenase [NAD(+)], cytoplasmic (GPD1, P21695); Phosphatidylglycerophosphatase and protein-tyrosine phosphatase 1 (PTPMT1, Q8WUK0); 1-acyl-sn-glycerol-3-phosphate acyltransferase epsilon (AGPAT5, Q9NUQ2)

## Metabolites
Anteisotridecanoyl-CoA; CDP-DG(a-13:0/i-14:0); CDP-DG(i-18:0/i-13:0); CL(a-13:0/i-14:0/i-18:0/i-13:0); Coenzyme A; Cytidine monophosphate; Cytidine triphosphate; Dihydroxyacetone phosphate; Glycerol 3-phosphate; Hydrogen Ion; Isotetradecanoyl-CoA; LPA(a-13:0/0:0); NAD; NADH; PA(a-13:0/i-14:0); PG(a-13:0/i-14:0); PGP(a-13:0/i-14:0); Phosphate; Pyrophosphate; Water

## References
PMID 16678169, PMID 21173190, PMID 22409430, PMID 18238778, PMID 16460752, PMID 24549054, PMID 7772607, PMID 14702039, PMID 17974005